Transport reactions in Homo sapiens (part 11 of 21)
Subsystem of blankName (saracardoso/Metabolic_Models), a genome-scale metabolic model of Homo sapiens. It holds 4034 reactions and 586 genes.

1774. MAR08041
   umbelliferone [cytosol] -> umbelliferone [extracellular] Closed in the default model.

1775. MAR08042
   antipyrine [cytosol] <-> antipyrine [extracellular]

1776. MAR08044
   edaravone [cytosol] <-> edaravone [extracellular]

1777. MAR08045
   omeprazole [cytosol] <-> omeprazole [extracellular]

1778. MAR08047
   5-hydroxy-omeprazole [cytosol] <-> 5-hydroxy-omeprazole [extracellular]

1779. MAR08048
   paclitaxel [cytosol] -> paclitaxel [extracellular] Closed in the default model.

1780. MAR08050
   6-hydroxypaclitaxel [cytosol] -> 6-hydroxypaclitaxel [extracellular] Closed in the default model.

1781. MAR08051
   tolbutamide [cytosol] -> tolbutamide [extracellular] Closed in the default model.

1782. MAR08053
   4-hydroxy-tolbutamide [cytosol] -> 4-hydroxy-tolbutamide [extracellular] Closed in the default model.

1783. MAR08054
   nifedipine [cytosol] -> nifedipine [extracellular] Closed in the default model.

1784. MAR08056
   hydroxy-nifedipine [cytosol] -> hydroxy-nifedipine [extracellular] Closed in the default model.

1785. MAR08057
   ebastine [cytosol] -> ebastine [extracellular] Closed in the default model.

1786. MAR08061
   hydroxylated-ebastine [cytosol] -> hydroxylated-ebastine [extracellular] Closed in the default model.

1787. MAR08073
   deoxyribose [cytosol] -> deoxyribose [extracellular] Closed in the default model.

1788. MAR08079
   2-methylcitrate [cytosol] <-> 2-methylcitrate [extracellular]

1789. MAR08080
   3,4-dihydroxyphenylethyleneglycol [cytosol] <-> 3,4-dihydroxyphenylethyleneglycol [extracellular]

1790. MAR08095
   norepinephrine sulfate [cytosol] -> norepinephrine sulfate [extracellular]

1791. MAR08101
   4-nitrophenyl-sulfate [cytosol] -> 4-nitrophenyl-sulfate [extracellular] Closed in the default model.

1792. MAR08103
   4-pyridoxate [cytosol] + ATP [cytosol] + H2O [cytosol] -> 4-pyridoxate [extracellular] + ADP [cytosol] + H+ [cytosol] + Pi [cytosol]

1793. MAR08104
   5-alpha-dihydrotestosterone [cytosol] <-> 5-alpha-dihydrotestosterone [extracellular]

1794. MAR08154
   gal-glcnac-gal-globoside [cytosol] -> gal-glcnac-gal-globoside [extracellular] Closed in the default model.

1795. MAR08158
   sialyl(1,3)-sialyl(2,6)-galactosylgloboside [cytosol] <-> sialyl(1,3)-sialyl(2,6)-galactosylgloboside [extracellular]

1796. MAR08161
   sialyl(2,3)-sialyl(2,6)-galactosylgloboside [cytosol] <-> sialyl(2,3)-sialyl(2,6)-galactosylgloboside [extracellular]

1797. MAR08164
   disialylgalactosylgloboside [cytosol] <-> disialylgalactosylgloboside [extracellular]

1798. MAR08214
   digalactosylceramidesulfate [cytosol] <-> digalactosylceramidesulfate [extracellular]

1799. MAR08223
   fucosyl-galactosylgloboside [cytosol] -> fucosyl-galactosylgloboside [extracellular] Closed in the default model.

1800. MAR08225
   acetyl-CoA [cytosol] <-> acetyl-CoA [Golgi apparatus]
   Genes: SLC33A1

1801. MAR08229
   9-O-acetylated-GD3 [cytosol] <-> 9-O-acetylated-GD3 [extracellular]

1802. MAR08231
   9-O-acetylated-GT3 [cytosol] <-> 9-O-acetylated-GT3 [extracellular]

1803. MAR08240
   sphinganine-1-phosphate [cytosol] <-> sphinganine-1-phosphate [extracellular]

1804. MAR08247
   sphingosylphosphorylcholine [cytosol] <-> sphingosylphosphorylcholine [extracellular]

1805. MAR08253
   galgalgalthcrm heparan sulfate [cytosol] -> galgalgalthcrm heparan sulfate [extracellular] Closed in the default model.

1806. MAR08266
   fucacgalfucgalacglcgalgluside heparan sulfate [cytosol] -> fucacgalfucgalacglcgalgluside heparan sulfate [extracellular] Closed in the default model.

1807. MAR08270
   fucgalfucgalacglcgalgluside heparan sulfate [cytosol] -> fucgalfucgalacglcgalgluside heparan sulfate [extracellular] Closed in the default model.

1808. MAR08273
   glycolipid [cytosol] -> glycolipid [extracellular] Closed in the default model.

1809. MAR08283
   galfuc12gal14acglcgalgluside heparan sulfate [cytosol] -> galfuc12gal14acglcgalgluside heparan sulfate [extracellular] Closed in the default model.

1810. MAR08290
   type III A glycolipid [cytosol] -> type III A glycolipid [extracellular] Closed in the default model.

1811. MAR08297
   type IIIAb [cytosol] -> type IIIAb [extracellular] Closed in the default model.

1812. MAR08300
   galfucgalacglcgal14acglcgalgluside heparan sulfate [cytosol] -> galfucgalacglcgal14acglcgalgluside heparan sulfate [extracellular] Closed in the default model.

1813. MAR08304
   galgalfucfucgalacglcgalacglcgal14acglcgalgluside heparan sulfate [cytosol] -> galgalfucfucgalacglcgalacglcgal14acglcgalgluside heparan sulfate [extracellular] Closed in the default model.

1814. MAR08311
   fucfucfucgalacglc13galacglcgal14acglcgalgluside heparan sulfate [cytosol] <-> fucfucfucgalacglc13galacglcgal14acglcgalgluside heparan sulfate [extracellular]

1815. MAR08313
   fucfuc132galacglcgal14acglcgalgluside heparan sulfate [cytosol] -> fucfuc132galacglcgal14acglcgalgluside heparan sulfate [extracellular] Closed in the default model.

1816. MAR08315
   fucfucfucgalacglcgal14acglcgalgluside heparan sulfate [cytosol] -> fucfucfucgalacglcgal14acglcgalgluside heparan sulfate [extracellular] Closed in the default model.

1817. MAR08321
   IV3Neu5Ac,III4Fuc-Lc4Cer [cytosol] <-> IV3Neu5Ac,III4Fuc-Lc4Cer [extracellular]

1818. MAR08324
   lacto-N-fucopentaosyl-III-ceramide [cytosol] -> lacto-N-fucopentaosyl-III-ceramide [extracellular] Closed in the default model.

1819. MAR08329
   3,8-LD1 [cytosol] <-> 3,8-LD1 [extracellular]

1820. MAR08336
   III3Fuc-nLc6Cer [cytosol] -> III3Fuc-nLc6Cer [extracellular] Closed in the default model.

1821. MAR08339
   VI3NeuAc-nLc6Cer [cytosol] -> VI3NeuAc-nLc6Cer [extracellular] Closed in the default model.

1822. MAR08340
   L-arabinose [cytosol] <-> L-arabinose [extracellular]

1823. MAR08343
   L-arabitol [cytosol] -> L-arabitol [extracellular]

1824. MAR08374
   chitin-component [cytosol] <-> chitin-component [extracellular]

1825. MAR08408
   H2O2 [cytosol] -> H2O2 [extracellular] Closed in the default model.

1826. MAR08420
   2,6-dimethylheptanoyl-carnitine [cytosol] <-> 2,6-dimethylheptanoyl-carnitine [extracellular]

1827. MAR08520
   1-alkyl-2-lysoglycerol-3-phosphocholine [cytosol] -> 1-alkyl-2-lysoglycerol-3-phosphocholine [extracellular] Closed in the default model.

1828. MAR08536
   tyramine-O-sulfate [cytosol] -> tyramine-O-sulfate [extracellular] Closed in the default model.

1829. MAR08567
   maltodecaose [cytosol] -> maltodecaose [extracellular] Closed in the default model.

1830. MAR08586
   maltose [cytosol] <-> maltose [extracellular]
   Genes: SLC2A3

1831. MAR08593
   androsterone [cytosol] <-> androsterone [extracellular]

1832. MAR08595
   limonene [cytosol] <-> limonene [extracellular]

1833. MAR08597
   (-)-trans-carveol [cytosol] <-> (-)-trans-carveol [extracellular]

1834. MAR08599
   perillyl alcohol [cytosol] -> perillyl alcohol [extracellular] Closed in the default model.

1835. MAR08600
   (+)-alpha-pinene [cytosol] -> (+)-alpha-pinene [extracellular] Closed in the default model.

1836. MAR08602
   alpha-pinene-oxide [cytosol] -> alpha-pinene-oxide [extracellular] Closed in the default model.

1837. MAR08612
   aquacob(III)alamin [extracellular] -> aquacob(III)alamin [cytosol]

1838. MAR08636
   cytosine [cytosol] <-> cytosine [extracellular]
   Genes: SLC29A2

1839. MAR08678
   cortisol [cytosol] <-> cortisol [extracellular]

1840. MAR08679
   corticosterone [cytosol] <-> corticosterone [extracellular]

1841. MAR08686
   3-mercaptolactate-cysteine-disulfide [cytosol] -> 3-mercaptolactate-cysteine-disulfide [extracellular] Closed in the default model.

1842. MAR08696
   beta-carotene [cytosol] <-> beta-carotene [extracellular]

1843. MAR08723
   dopamine-3-O-sulfate [cytosol] -> dopamine-3-O-sulfate [extracellular]

1844. MAR08732
   3 Na+ [extracellular] + selenate [extracellular] -> 3 Na+ [cytosol] + selenate [cytosol]
   Genes: SLC13A1 Closed in the default model.

1845. MAR08760
   D-tagatose [extracellular] -> D-tagatose [cytosol]

1846. MAR08797
   phenylacetylglutamine [cytosol] <-> phenylacetylglutamine [extracellular]

1847. MAR08846
   dehydroascorbic acid [cytosol] <-> dehydroascorbic acid [extracellular]
   Genes: SLC2A3 or SLC2A1 or SLC2A4

1848. MAR08849
   3,5,3-triiodothyronine-4-sulfate [cytosol] -> 3,5,3-triiodothyronine-4-sulfate [extracellular] Closed in the default model.

1849. MAR08850
   ATP [cytosol] + H2O [cytosol] + testosterone glucuronide [cytosol] -> ADP [cytosol] + H+ [cytosol] + Pi [cytosol] + testosterone glucuronide [extracellular]
   Genes: ABCC1

1850. MAR08852
   testosterone [cytosol] <-> testosterone [extracellular]

1851. MAR08853
   3 Na+ [extracellular] + thiosulfate [extracellular] -> 3 Na+ [cytosol] + thiosulfate [cytosol]
   Genes: SLC13A1 Closed in the default model.

1852. MAR08854
   thromboxane A2 [cytosol] <-> thromboxane A2 [extracellular]

1853. MAR08863
   12-hydroxydodecanoic acid [cytosol] -> 12-hydroxydodecanoic acid [extracellular] Closed in the default model.

1854. MAR08864
   14-hydroxytetradecanoic acid [cytosol] -> 14-hydroxytetradecanoic acid [extracellular] Closed in the default model.

1855. MAR08865
   16-hydroxyhexadecanoic acid [cytosol] -> 16-hydroxyhexadecanoic acid [extracellular] Closed in the default model.

1856. MAR08866
   19-hydroxytestosterone [cytosol] <-> 19-hydroxytestosterone [extracellular]

1857. MAR08869
   aflatoxin B1-exo-8,9-epoxide [cytosol] <-> aflatoxin B1-exo-8,9-epoxide [extracellular]

1858. MAR08870
   estradiol-17beta [cytosol] <-> estradiol-17beta [extracellular]

1859. MAR08873
   IV3NeuAc,III3Fuc-nLc4Cer [cytosol] <-> IV3NeuAc,III3Fuc-nLc4Cer [extracellular]

1860. MAR08878
   globoside [cytosol] <-> globoside [extracellular]

1861. MAR08881
   GD1beta [cytosol] <-> GD1beta [extracellular]

1862. MAR08883
   GD1c [cytosol] <-> GD1c [extracellular]

1863. MAR08889
   betaine [extracellular] + 2 Na+ [extracellular] -> betaine [cytosol] + 2 Na+ [cytosol]
   Genes: SLC6A12 Closed in the default model.

1864. MAR08892, EC 3.6.3.10
   ATP [cytosol] + H2O [cytosol] + K+ [extracellular] -> ADP [cytosol] + H+ [cytosol] + K+ [cytosol] + Pi [cytosol]
   Genes: (ATP4A and ATP4B) or (ATP12A and ATP4B) Closed in the default model.

1865. MAR08893
   glycerate [cytosol] -> glycerate [extracellular]

1866. MAR08896
   GP1calpha [cytosol] <-> GP1calpha [extracellular]

1867. MAR08898
   GP1c [cytosol] -> GP1c [extracellular] Closed in the default model.

1868. MAR08899
   GQ1balpha [cytosol] <-> GQ1balpha [extracellular]

1869. MAR08901
   GQ1b [cytosol] <-> GQ1b [extracellular]

1870. MAR08903
   GT1a [cytosol] -> GT1a [extracellular] Closed in the default model.

1871. MAR08905
   4-hydroxy-17beta-estradiol [cytosol] <-> 4-hydroxy-17beta-estradiol [extracellular]

1872. MAR08907
   4-hydroxyphenylacetate [cytosol] <-> 4-hydroxyphenylacetate [extracellular]

1873. MAR08913
   lactose [Golgi apparatus] -> lactose [cytosol] Closed in the default model.

1874. MAR08763
   lactose [cytosol] -> lactose [lysosome] Closed in the default model.

1875. MAR08925
   Na+ [extracellular] + NH3 [cytosol] -> Na+ [cytosol] + NH3 [extracellular]
   Genes: SLC9A3 or SLC9A1 or SLC9A2 Closed in the default model.

1876. MAR08927
   (1R,2S)-naphthalene 1,2-oxide [cytosol] <-> (1R,2S)-naphthalene 1,2-oxide [extracellular]

1877. MAR08931
   progesterone [cytosol] <-> progesterone [extracellular]

1878. MAR09173
   XTP [cytosol] <-> XTP [extracellular]

1879. MAR09175
   itaconate [cytosol] -> itaconate [extracellular] Closed in the default model.

1880. MAR09176
   estriol [cytosol] <-> estriol [extracellular]

1881. MAR09182
   D-arginine [cytosol] <-> D-arginine [extracellular]

1882. MAR09183
   ADP-glucose [cytosol] <-> ADP-glucose [extracellular]

1883. MAR09184
   ADP-mannose [cytosol] <-> ADP-mannose [extracellular]

1884. MAR09185
   D-ribulose [cytosol] <-> D-ribulose [extracellular]

1885. MAR09187
   glucose-1,6-bisphosphate [cytosol] <-> glucose-1,6-bisphosphate [extracellular]

1886. MAR09188
   hyodeoxycholate [cytosol] <-> hyodeoxycholate [extracellular]

1887. MAR09189
   glycodeoxycholate [cytosol] -> glycodeoxycholate [extracellular] Closed in the default model.

1888. MAR09193
   agmatine [cytosol] <-> agmatine [extracellular]
   Genes: SLC22A2

1889. MAR09608
   lipoic acid [extracellular] + 2 Na+ [extracellular] -> lipoic acid [cytosol] + 2 Na+ [cytosol]
   Genes: SLC5A6

1890. MAR09610
   Na+ [extracellular] + succinate [extracellular] -> Na+ [cytosol] + succinate [cytosol]
   Genes: SLC13A2 Closed in the default model.

1891. MAR09636
   L-iduronic acid [cytosol] -> L-iduronic acid [extracellular]

1892. MAR09638
   4-aminobutanal [cytosol] <-> 4-aminobutanal [extracellular]

1893. MAR09639
   alloxan [cytosol] -> alloxan [extracellular] Closed in the default model.

1894. MAR09641
   sphingosine [cytosol] <-> sphingosine [extracellular]

1895. MAR09642
   ADP-ribose-2-phosphate [cytosol] -> ADP-ribose-2-phosphate [extracellular] Closed in the default model.

1896. MAR09643
   G00040 [cytosol] <-> G00040 [extracellular]

1897. MAR09644
   G00079 [cytosol] <-> G00079 [extracellular]

1898. MAR09645
   G00082 [cytosol] -> G00082 [extracellular] Closed in the default model.

1899. MAR09647
   V3(NeuAc)2-Gb5Cer [cytosol] <-> V3(NeuAc)2-Gb5Cer [extracellular]

1900. MAR09651
   G00086 [cytosol] -> G00086 [extracellular] Closed in the default model.

1901. MAR09652
   homovanillate [cytosol] -> homovanillate [extracellular] Closed in the default model.

1902. MAR09656
   4-hydroxyretinoic acid [cytosol] -> 4-hydroxyretinoic acid [extracellular] Closed in the default model.

1903. MAR09657
   3-deoxy-D-glycero-D-galacto-2-nonulosonic acid [cytosol] <-> 3-deoxy-D-glycero-D-galacto-2-nonulosonic acid [extracellular]

1904. MAR09659
   eumelanin [cytosol] -> eumelanin [extracellular] Closed in the default model.

1905. MAR09720
   dolichol [cytosol] -> dolichol [extracellular]

1906. MAR09728
   glycogen [cytosol] <-> glycogen [extracellular]

1907. MAR04312
   D-glucitol [cytosol] <-> D-glucitol [extracellular]
   Genes: ARCN1 or COPE or COPA or COPB1 or COPG2 or COPG1 or COPB2

1908. MAR08430
   creatine-phosphate [mitochondria] -> creatine-phosphate [cytosol] Closed in the default model.

1909. Transport of Creatine Phosphate, Extracellular (Assumed Diffusion) (MAR09927)
   creatine-phosphate [cytosol] <-> creatine-phosphate [extracellular]

1910. MAR08070
   (S)-3-sulfolactate [mitochondria] -> (S)-3-sulfolactate [cytosol]

1911. MAR08071
   (S)-3-sulfolactate [cytosol] -> (S)-3-sulfolactate [extracellular] Closed in the default model.

1912. MAR09015
   SAM [cytosol] -> SAM [mitochondria]
   Genes: SLC25A26
   Evidence: PMID 14674884

1913. MAR09019
   CDP [cytosol] -> CDP [mitochondria]

1914. MAR00166
   pentanoyl-CoA [cytosol] <-> pentanoyl-CoA [mitochondria]

1915. MAR00172
   heptanoyl-CoA [cytosol] -> heptanoyl-CoA [mitochondria] Closed in the default model.

1916. MAR00175
   octanoyl-CoA [cytosol] -> octanoyl-CoA [mitochondria] Closed in the default model.

1917. MAR00178
   nonanoyl-CoA [cytosol] -> nonanoyl-CoA [mitochondria] Closed in the default model.

1918. MAR00182
   decanoyl-CoA [cytosol] <-> decanoyl-CoA [mitochondria]

1919. MAR00185
   undecanoyl-CoA [cytosol] -> undecanoyl-CoA [mitochondria] Closed in the default model.

1920. MAR00578
   acyl-CoA pool [cytosol] -> acyl-CoA pool [mitochondria]
   Evidence: PMID 1550861

1921. MAR00587
   CL pool [cytosol] <-> CL pool [mitochondria]

1922. MAR00962
   5(S)-HPETE [cytosol] <-> 5(S)-HPETE [mitochondria]

1923. MAR01145
   5-oxo-6-trans-LTB4 [cytosol] <-> 5-oxo-6-trans-LTB4 [mitochondria]

1924. MAR01173
   3-oxo-10(R)-hydroxy-octadeca-(6E,8E,12Z)-trienoate [cytosol] <-> 3-oxo-10(R)-hydroxy-octadeca-(6E,8E,12Z)-trienoate [mitochondria]

1925. MAR01187
   5-oxo-(6E)-12-epi-LTB4 [cytosol] <-> 5-oxo-(6E)-12-epi-LTB4 [mitochondria]

1926. MAR01215
   3-oxo-10(S)-hydroxy-octadeca-(6E,8E,12Z)-trienoate [cytosol] <-> 3-oxo-10(S)-hydroxy-octadeca-(6E,8E,12Z)-trienoate [mitochondria]

1927. MAR01243
   20-COOH-10,11-dihydro-LTB4 [cytosol] <-> 20-COOH-10,11-dihydro-LTB4 [mitochondria]

1928. MAR01267
   10,11-dihydro-LTB4-CoA [cytosol] -> 10,11-dihydro-LTB4-CoA [mitochondria] Closed in the default model.

1929. MAR01284
   10,11-dihydro-12-epi-LTB4 [cytosol] <-> 10,11-dihydro-12-epi-LTB4 [mitochondria]

1930. MAR01572
   HMG-CoA [cytosol] <-> HMG-CoA [mitochondria]

1931. MAR01602
   5beta-cholestan-3alpha,7alpha,12alpha-triol [cytosol] <-> 5beta-cholestan-3alpha,7alpha,12alpha-triol [mitochondria]
   Evidence: PMID 12543708

1932. MAR01925
   cholesterol-STAR [cytosol] -> cholesterol-STAR [mitochondria] Closed in the default model.

1933. MAR01930
   isocaproic-aldehyde [mitochondria] -> isocaproic-aldehyde [cytosol]

1934. MAR08100
   isocaproic-aldehyde [cytosol] <-> isocaproic-aldehyde [extracellular]

1935. MAR01936
   pregnenolone [cytosol] <-> pregnenolone [mitochondria]

1936. MAR01994
   11-deoxycortisol [cytosol] -> 11-deoxycortisol [mitochondria]
   Evidence: PMID 15583024 Closed in the default model.

1937. MAR01997
   cortisol [cytosol] <-> cortisol [mitochondria]

1938. MAR02008
   11-deoxycorticosterone [cytosol] -> 11-deoxycorticosterone [mitochondria]
   Evidence: PMID 15583024

1939. MAR02012
   aldosterone [mitochondria] -> aldosterone [cytosol]

1940. MAR02013
   aldosterone [cytosol] <-> aldosterone [extracellular]

1941. MAR02065
   estrone-2,3-quinone [cytosol] <-> estrone-2,3-quinone [mitochondria]

1942. MAR02080
   estrone-3,4-quinone [cytosol] <-> estrone-3,4-quinone [mitochondria]

1943. MAR02094
   17beta-estradiol-3,4-quinone [cytosol] + H+ [inner mitochondria] -> 17beta-estradiol-3,4-quinone [mitochondria] + H+ [mitochondria]

1944. MAR02105
   17beta-estradiol-2,3-quinone [cytosol] <-> 17beta-estradiol-2,3-quinone [mitochondria]

1945. MAR03762
   2-methyl-3-oxopropanoate [cytosol] -> 2-methyl-3-oxopropanoate [mitochondria] Closed in the default model.

1946. MAR03789
   methylmalonate [cytosol] <-> methylmalonate [mitochondria]

1947. MAR03818
   L-glutamate 5-semialdehyde [cytosol] -> L-glutamate 5-semialdehyde [mitochondria] Closed in the default model.

1948. MAR03946
   H2O2 [cytosol] -> H2O2 [mitochondria] Closed in the default model.

1949. MAR03954
   aminoacetone [mitochondria] -> aminoacetone [cytosol]

1950. Assumed Passive Diffusion into Extracellular Space (MAR11955)
   aminoacetone [extracellular] <-> aminoacetone [cytosol]

1951. MAR04205
   thiamin-PP [cytosol] + H+ [inner mitochondria] -> H+ [mitochondria] + thiamin-PP [mitochondria]

1952. MAR04266
   nicotinamide D-ribonucleotide [cytosol] -> nicotinamide D-ribonucleotide [mitochondria] Closed in the default model.

1953. MAR04684
   phenylacetaldehyde [cytosol] + H+ [inner mitochondria] -> H+ [mitochondria] + phenylacetaldehyde [mitochondria] Closed in the default model.

1954. MAR04720
   pantetheine [cytosol] -> pantetheine [mitochondria] Closed in the default model.

1955. MAR04729
   N-pantothenoylcysteine [cytosol] <-> N-pantothenoylcysteine [mitochondria]

1956. MAR04738
   2-aminoadipate 6-semialdehyde [cytosol] + L-2-aminoadipate [mitochondria] -> 2-aminoadipate 6-semialdehyde [mitochondria] + L-2-aminoadipate [cytosol] Closed in the default model.

1957. MAR04754
   protoporphyrinogen IX [cytosol] -> protoporphyrinogen IX [mitochondria]
   Genes: ABCB6

1958. MAR04756
   protoporphyrin [cytosol] -> protoporphyrin [mitochondria]
   Genes: ABCB6 Closed in the default model.

1959. MAR04760
   heme [cytosol] -> heme [mitochondria]
   Genes: ABCB6
   Evidence: PMID 17785948 Closed in the default model.

1960. MAR04843
   GDP [cytosol] + GTP [mitochondria] -> GDP [mitochondria] + GTP [cytosol]
   Genes: ALDH3A1 or ALDH3B2 or ALDH1A3
   Evidence: PMID 11078702 Closed in the default model.

1961. MAR04850
   dUMP [mitochondria] -> dUMP [cytosol]
   Evidence: PMID 12657464, 14519855, 16194150

1962. MAR07859
   dUMP [cytosol] <-> dUMP [nucleus]

1963. MAR04870
   malonate [cytosol] + Pi [mitochondria] -> malonate [mitochondria] + Pi [cytosol]
   Genes: SLC25A10
   Evidence: PMID 14598172, 10585886, 4424886, 4441366, 5099217, 8329439

1964. MAR04874
   NH3 [cytosol] -> NH3 [mitochondria]
   Evidence: PMID 3888072 Closed in the default model.

1965. MAR04888
   H2O [cytosol] -> H2O [mitochondria]
   Genes: AQP8
   Evidence: PMID 3888072, 4684694 Closed in the default model.

1966. MAR04898
   O2 [cytosol] <-> O2 [mitochondria]

1967. MAR04905
   ATP [cytosol] + Pi [mitochondria] -> ATP [mitochondria] + Pi [cytosol]
   Evidence: PMID 8132483

1968. MAR04914
   CoA [cytosol] <-> CoA [mitochondria]
   Genes: SLC25A16 or SLC25A42
   Evidence: PMID 14598172, 19429682

1969. MAR04922
   CO2 [cytosol] <-> CO2 [mitochondria]
   Evidence: PMID 3888072, 911815

1970. MAR04951
   urea [cytosol] <-> urea [mitochondria]
   Genes: AQP9
   Evidence: PMID 10505683, 10747366, 11546670, 12571750, 12856182, 8514890, 9124577

1971. MAR04979
   thymine [cytosol] -> thymine [mitochondria]
   Evidence: PMID 12838422, 168203, 3728675, 8438778, 12006583, 14747464, 16595656, 17187757, 17279066, 6778226, 7479738, 7419607, 1260500

1972. MAR04998
   dGMP [mitochondria] -> dGMP [cytosol]

1973. MAR05014
   dihydrothymine [mitochondria] -> dihydrothymine [cytosol]
   Evidence: PMID 1260500

1974. Transport of 5, 6-Dihydrothymine, Sodium Symport (MAR09981), EC 3.1.1.4
   dihydrothymine [cytosol] + Na+ [cytosol] <-> Na+ [extracellular] + dihydrothymine [extracellular]

1975. Transport of 5, 6-Dihydrothymine, Diffusion (MAR09982), EC 3.1.1.4
   dihydrothymine [cytosol] -> dihydrothymine [extracellular] Closed in the default model.

1976. MAR05022
   NH4+ [cytosol] -> NH4+ [mitochondria]
   Genes: RHAG or RHBG or RHCG Closed in the default model.

1977. MAR05036
   guanosine [mitochondria] -> guanosine [cytosol]
   Genes: SLC29A1
   Evidence: PMID 12838422, 12006583, 14747464, 16595656, 17187757, 17279066, 7479738

1978. MAR05037
   guanosine [cytosol] -> guanosine [extracellular]
   Genes: SLC29A1 or SLC29A2
   Evidence: PMID 12838422, 12006583, 14747464, 16595656, 17187757, 17279066, 7479738 Closed in the default model.

1979. MAR05129
   guanosine [extracellular] + Na+ [extracellular] -> guanosine [cytosol] + Na+ [cytosol]
   Genes: SLC28A2 or SLC28A3
   Evidence: PMID 12856181, 10772724 Closed in the default model.

1980. MAR07729
   guanosine [cytosol] -> guanosine [lysosome]
   Genes: SLC29A3 Closed in the default model.

1981. Guanosine Transport in via Proton Symport Reversible (MAR09889)
   guanosine [extracellular] + H+ [extracellular] <-> guanosine [cytosol] + H+ [cytosol]
   Genes: SLC28A3

1982. MAR06360
   guanosine [extracellular] + 2 Na+ [extracellular] -> guanosine [cytosol] + 2 Na+ [cytosol]
   Genes: SLC28A3
   Evidence: PMID 12856181

1983. MAR05043
   Pi [cytosol] + H+ [inner mitochondria] -> H+ [mitochondria] + Pi [mitochondria]
   Genes: SLC25A3
   Evidence: PMID 14598172, 18406340, 2670944, 8132483

1984. MAR05222
   mitoApo-[ACP] [cytosol] -> mitoApo-[ACP] [mitochondria] Closed in the default model.

1985. MAR05225
   STAR [mitochondria] -> STAR [cytosol] Closed in the default model.

1986. MAR05224
   STAR [cytosol] -> STAR [lysosome] Closed in the default model.

1987. MAR05304
   dTMP [cytosol] <-> dTMP [mitochondria]
   Evidence: PMID 17124168

1988. MAR05361
   propanoyl-CoA [cytosol] -> propanoyl-CoA [mitochondria] Closed in the default model.

1989. MAR06328
   ADP [cytosol] + ATP [mitochondria] <-> ADP [mitochondria] + ATP [cytosol]
   Genes: SLC25A5 or SLC25A4 or SLC25A6
   Evidence: PMID 1459, 18406340, 8132483, 14598172

1990. MAR06338
   ATP [mitochondria] + dATP [cytosol] -> ATP [cytosol] + dATP [mitochondria]
   Genes: SLC25A19
   Evidence: PMID 14598172

1991. MAR06339
   ATP [mitochondria] + dGTP [cytosol] -> ATP [cytosol] + dGTP [mitochondria]
   Genes: SLC25A19
   Evidence: PMID 14598172

1992. MAR06340
   ATP [mitochondria] + dUTP [cytosol] -> ATP [cytosol] + dUTP [mitochondria]
   Genes: SLC25A19
   Evidence: PMID 14598172

1993. MAR06341
   ADP [mitochondria] + dATP [cytosol] -> ADP [cytosol] + dATP [mitochondria]
   Genes: SLC25A19
   Evidence: PMID 14598172

1994. MAR06342
   ADP [mitochondria] + dGTP [cytosol] -> ADP [cytosol] + dGTP [mitochondria]
   Genes: SLC25A19
   Evidence: PMID 14598172

1995. MAR06343
   ADP [mitochondria] + dUTP [cytosol] -> ADP [cytosol] + dUTP [mitochondria]
   Genes: SLC25A19
   Evidence: PMID 14598172

1996. MAR06438
   3-carboxy-alpha-chromanol [cytosol] <-> 3-carboxy-alpha-chromanol [mitochondria]

1997. MAR06454
   gamma-carboxyethyl-hydroxychroman [mitochondria] -> gamma-carboxyethyl-hydroxychroman [cytosol]

1998. MAR06469
   13-carboxy-gamma-tocopherol [cytosol] -> 13-carboxy-gamma-tocopherol [mitochondria]

1999. MAR06513
   FAD [mitochondria] + FADH2 [cytosol] -> FAD [cytosol] + FADH2 [mitochondria] Closed in the default model.

2000. MAR06517
   hydrogen-cyanide [cytosol] <-> hydrogen-cyanide [mitochondria]

2001. MAR06890
   4-hydroxybenzoate [cytosol] <-> 4-hydroxybenzoate [mitochondria]

2002. MAR06902
   all-trans-decaprenyl-diphosphate [cytosol] <-> all-trans-decaprenyl-diphosphate [mitochondria]

2003. MAR07638
   H+ [cytosol] -> H+ [mitochondria]
   Genes: SLC25A14 or UCP1 or SLC25A27 or UCP3 or UCP2 Closed in the default model.

2004. MAR07708
   glyoxalate [cytosol] -> glyoxalate [mitochondria] Closed in the default model.

2005. MAR07757
   succinyl-CoA [cytosol] + H+ [inner mitochondria] -> H+ [mitochondria] + succinyl-CoA [mitochondria]
   Genes: DBI

2006. MAR07769
   SAH [cytosol] + SAM [mitochondria] <-> SAH [mitochondria] + SAM [cytosol]
   Genes: SLC25A26
   Evidence: PMID 14674884

2007. MAR07833
   ATP [mitochondria] + dTTP [cytosol] -> ATP [cytosol] + dTTP [mitochondria]
   Genes: SLC25A19

2008. MAR07834
   ADP [mitochondria] + dTTP [cytosol] -> ADP [cytosol] + dTTP [mitochondria]
   Genes: SLC25A19

2009. MAR07845
   ADP [mitochondria] + dCTP [cytosol] -> ADP [cytosol] + dCTP [mitochondria]
   Genes: SLC25A19

2010. MAR07846
   ATP [mitochondria] + dCTP [cytosol] -> ATP [cytosol] + dCTP [mitochondria]
   Genes: SLC25A19

2011. MAR07914
   10-formyl-THF-glu(5) [mitochondria] -> 10-formyl-THF-glu(5) [cytosol] Closed in the default model.

2012. MAR07915
   10-formyl-THF-glu(5) [cytosol] -> 10-formyl-THF-glu(5) [lysosome] Closed in the default model.

2013. MAR07917
   10-formyl-THF-glu(6) [mitochondria] -> 10-formyl-THF-glu(6) [cytosol] Closed in the default model.

2014. MAR07918
   10-formyl-THF-glu(6) [cytosol] -> 10-formyl-THF-glu(6) [lysosome] Closed in the default model.

2015. MAR07923
   10-formyl-THF-glu(7) [mitochondria] -> 10-formyl-THF-glu(7) [cytosol]

2016. MAR07924
   10-formyl-THF-glu(7) [cytosol] -> 10-formyl-THF-glu(7) [lysosome]

2017. MAR07995
   vitamin D2 [cytosol] <-> vitamin D2 [mitochondria]

2018. MAR07998
   25-hydroxyvitamin D2 [cytosol] <-> 25-hydroxyvitamin D2 [mitochondria]

2019. MAR08000
   (24R)-24,25-dihydroxycalciol [mitochondria] -> (24R)-24,25-dihydroxycalciol [cytosol] Closed in the default model.

2020. MAR08007
   (24R)-24,25-dihydroxycalciol [cytosol] -> (24R)-24,25-dihydroxycalciol [extracellular] Closed in the default model.

2021. MAR08001
   24R,25-dihyoxyvitamin D2 [mitochondria] -> 24R,25-dihyoxyvitamin D2 [cytosol]

2022. MAR08002
   24R,25-dihyoxyvitamin D2 [cytosol] -> 24R,25-dihyoxyvitamin D2 [extracellular]

2023. MAR08009
   calcidiol [cytosol] <-> calcidiol [mitochondria]

2024. MAR08089
   L-3-amino-isobutanoate [mitochondria] -> L-3-amino-isobutanoate [cytosol]
   Genes: ABAT

2025. MAR08090
   L-3-amino-isobutanoate [cytosol] -> L-3-amino-isobutanoate [extracellular] Closed in the default model.

2026. 3-Amino-Isobutyrate Transport, Sodium Symport (MAR11571)
   L-3-amino-isobutanoate [extracellular] + 2 Na+ [extracellular] <-> L-3-amino-isobutanoate [cytosol] + 2 Na+ [cytosol]
   Evidence: PMID 21501141, 15058382, 18195088

2027. 3-Amino-Isobutyrate Transport, Proton Symport (MAR11646)
   H+ [extracellular] + L-3-amino-isobutanoate [extracellular] -> H+ [cytosol] + L-3-amino-isobutanoate [cytosol]
   Evidence: PMID 21501141, 15058382, 18195088 Closed in the default model.

2028. MAR08120
   pentaglutamyl-folate(THF) [mitochondria] -> pentaglutamyl-folate(THF) [cytosol] Closed in the default model.

2029. MAR08119
   pentaglutamyl-folate(THF) [cytosol] -> pentaglutamyl-folate(THF) [lysosome] Closed in the default model.

2030. MAR08122
   hexaglutamyl-folate(DHF) [mitochondria] -> hexaglutamyl-folate(DHF) [cytosol] Closed in the default model.

2031. MAR08121
   hexaglutamyl-folate(DHF) [cytosol] -> hexaglutamyl-folate(DHF) [lysosome] Closed in the default model.

2032. MAR08124
   hexaglutamyl-folate(THF) [mitochondria] -> hexaglutamyl-folate(THF) [cytosol] Closed in the default model.

2033. MAR08123
   hexaglutamyl-folate(THF) [cytosol] -> hexaglutamyl-folate(THF) [lysosome] Closed in the default model.

2034. MAR08126
   heptaglutamyl-folate(DHF) [mitochondria] -> heptaglutamyl-folate(DHF) [cytosol]

2035. MAR08125
   heptaglutamyl-folate(DHF) [cytosol] -> heptaglutamyl-folate(DHF) [lysosome]

2036. MAR08128
   heptaglutamyl-folate(THF) [mitochondria] -> heptaglutamyl-folate(THF) [cytosol]

2037. MAR08127
   heptaglutamyl-folate(THF) [cytosol] -> heptaglutamyl-folate(THF) [lysosome]

2038. MAR08356
   acetaldehyde [cytosol] -> acetaldehyde [mitochondria] Closed in the default model.

2039. MAR08411
   O2- [cytosol] -> O2- [mitochondria] Closed in the default model.

2040. MAR08505
   lactaldehyde [cytosol] -> lactaldehyde [mitochondria] Closed in the default model.

2041. MAR08510
   (R)-S-lactoylglutathione [cytosol] <-> (R)-S-lactoylglutathione [mitochondria]

2042. MAR08562
   indole-3-acetaldehyde [cytosol] -> indole-3-acetaldehyde [mitochondria] Closed in the default model.

2043. MAR08614
   cob(II)alamin [cytosol] -> cob(II)alamin [mitochondria]
   Genes: MMAA

2044. MAR08627
   N-acetyl-L-aspartate [mitochondria] -> N-acetyl-L-aspartate [cytosol] Closed in the default model.

2045. Transport of N-Acetyl-L-Aspartate (MAR10390)
   3 Na+ [cytosol] + N-acetyl-L-aspartate [cytosol] -> 3 Na+ [extracellular] + N-acetyl-L-aspartate [extracellular]
   Evidence: PMID 15836629 Closed in the default model.

2046. MAR08680
   corticosterone [cytosol] -> corticosterone [mitochondria] Closed in the default model.

2047. MAR08776
   hydroxypyruvate [cytosol] -> hydroxypyruvate [mitochondria] Closed in the default model.

2048. MAR08848
   thiocyanate [mitochondria] -> thiocyanate [cytosol]

2049. MAR06514
   thiocyanate [cytosol] <-> thiocyanate [extracellular]

2050. MAR09174
   itaconate [cytosol] -> itaconate [mitochondria] Closed in the default model.

2051. MAR09194
   agmatine [cytosol] <-> agmatine [mitochondria]

2052. MAR09675
   glycolate [mitochondria] <-> glycolate [cytosol]

2053. MAR07705
   glycolate [cytosol] -> glycolate [peroxisome] Closed in the default model.

2054. Diffusion of Glycolate (MAR10360)
   glycolate [cytosol] <-> glycolate [extracellular]

2055. MAR09676
   indoleacetate [mitochondria] -> indoleacetate [cytosol] Closed in the default model.

2056. Transport of Indole-3-Acetate (MAR10378)
   indoleacetate [cytosol] <-> indoleacetate [extracellular]

2057. MAR09677
   L-1-pyrroline-3-hydroxy-5-carboxylate [mitochondria] <-> L-1-pyrroline-3-hydroxy-5-carboxylate [cytosol]

2058. MAR01135
   20-COOH-LTB4 [cytosol] -> 20-COOH-LTB4 [peroxisome] Closed in the default model.

2059. MAR01144
   5-oxo-6-trans-LTB4 [cytosol] <-> 5-oxo-6-trans-LTB4 [peroxisome]

2060. MAR01172
   3-oxo-10(R)-hydroxy-octadeca-(6E,8E,12Z)-trienoate [cytosol] <-> 3-oxo-10(R)-hydroxy-octadeca-(6E,8E,12Z)-trienoate [peroxisome]

2061. MAR01188
   5-oxo-(6E)-12-epi-LTB4 [cytosol] <-> 5-oxo-(6E)-12-epi-LTB4 [peroxisome]

2062. MAR01214
   3-oxo-10(S)-hydroxy-octadeca-(6E,8E,12Z)-trienoate [cytosol] <-> 3-oxo-10(S)-hydroxy-octadeca-(6E,8E,12Z)-trienoate [peroxisome]

2063. MAR01242
   20-COOH-10,11-dihydro-LTB4 [cytosol] <-> 20-COOH-10,11-dihydro-LTB4 [peroxisome]

2064. MAR01268
   10,11-dihydro-LTB4-CoA [cytosol] -> 10,11-dihydro-LTB4-CoA [peroxisome] Closed in the default model.

2065. MAR01283
   10,11-dihydro-12-epi-LTB4 [cytosol] <-> 10,11-dihydro-12-epi-LTB4 [peroxisome]

2066. MAR01443
   (R)-mevalonate [cytosol] <-> (R)-mevalonate [peroxisome]
   Genes: SLC16A1
   Evidence: PMID 17180682

2067. MAR02067
   estrone-2,3-quinone [cytosol] <-> estrone-2,3-quinone [peroxisome]

2068. MAR02082
   estrone-3,4-quinone [cytosol] <-> estrone-3,4-quinone [peroxisome]

2069. MAR02093
   17beta-estradiol-3,4-quinone [cytosol] <-> 17beta-estradiol-3,4-quinone [peroxisome]

2070. MAR02104
   17beta-estradiol-2,3-quinone [cytosol] <-> 17beta-estradiol-2,3-quinone [peroxisome]

2071. MAR02407
   (6Z,9Z,12Z,15Z,18Z)-tetracosapentaenoyl-CoA [cytosol] <-> (6Z,9Z,12Z,15Z,18Z)-tetracosapentaenoyl-CoA [peroxisome]
   Genes: ABCD1

2072. MAR02509
   (6Z,9Z,12Z,15Z,18Z,21Z)-tetracosahexaenoyl-CoA [cytosol] <-> (6Z,9Z,12Z,15Z,18Z,21Z)-tetracosahexaenoyl-CoA [peroxisome]
   Genes: ABCD1

2073. MAR02547
   5-oxo-EPE [cytosol] <-> 5-oxo-EPE [peroxisome]

2074. MAR03008
   ATP [cytosol] + H2O [cytosol] + propanoyl-CoA [cytosol] -> ADP [cytosol] + H+ [cytosol] + Pi [cytosol] + propanoyl-CoA [peroxisome]
   Genes: IDH3G or PDZD4 or ABCD1 or SLC6A8 or PNCK or DUSP9 or SSR4 or SRPK3 or BCAP31 or PLXNB3 or L1CAM
   Evidence: PMID 18619829 Closed in the default model.

2075. MAR05362
   propanoyl-CoA [cytosol] <-> propanoyl-CoA [peroxisome]

2076. MAR03017
   (13Z)-eicosenoyl-CoA [cytosol] + ATP [cytosol] + H2O [cytosol] -> (13Z)-eicosenoyl-CoA [peroxisome] + ADP [cytosol] + H+ [cytosol] + Pi [cytosol]
   Genes: IDH3G or PDZD4 or ABCD1 or SLC6A8 or PNCK or DUSP9 or SSR4 or SRPK3 or BCAP31 or PLXNB3 or L1CAM
   Evidence: PMID 18619829

2077. MAR03018
   tricosanoyl-CoA [cytosol] <-> tricosanoyl-CoA [peroxisome]
   Genes: ABCD1

2078. MAR03020
   (15Z)-tetracosenoyl-CoA [cytosol] -> (15Z)-tetracosenoyl-CoA [peroxisome]
   Genes: ABCD1

2079. MAR03021
   12,15,18,21-tetracosatetraenoyl-CoA [cytosol] <-> 12,15,18,21-tetracosatetraenoyl-CoA [peroxisome]
   Genes: ABCD1

2080. MAR03022
   hexacosanoyl-CoA [cytosol] <-> hexacosanoyl-CoA [peroxisome]
   Genes: ABCD1
   Evidence: PMID 18757502

2081. MAR03023
   hexacosenoyl-CoA [cytosol] -> hexacosenoyl-CoA [peroxisome]
   Genes: ABCD1

2082. MAR03024
   (9Z,12Z,15Z,18Z,21Z)-tetracosapentaenoyl-CoA [cytosol] <-> (9Z,12Z,15Z,18Z,21Z)-tetracosapentaenoyl-CoA [peroxisome]
   Genes: ABCD1

2083. MAR03025
   (9Z,12Z,15Z,18Z)-tetracosatetraenoyl-CoA [cytosol] <-> (9Z,12Z,15Z,18Z)-tetracosatetraenoyl-CoA [peroxisome]
   Genes: ABCD1

2084. MAR03473
   AMP [peroxisome] + ATP [cytosol] -> AMP [cytosol] + ATP [peroxisome]
   Genes: SLC25A17
   Evidence: PMID 16756494, 9874197, 12445829, 14598172, 18406340, 9759482

2085. MAR03947
   H2O2 [cytosol] <-> H2O2 [peroxisome]

2086. MAR03948
   isopentenyl-pPP [cytosol] <-> isopentenyl-pPP [peroxisome]

2087. MAR04469
   hydroxypyruvate [cytosol] <-> hydroxypyruvate [peroxisome]

2088. MAR04890
   H2O [cytosol] -> H2O [peroxisome]
   Evidence: PMID 3888072, 4684694 Closed in the default model.

2089. MAR04900
   O2 [cytosol] <-> O2 [peroxisome]

2090. MAR04908
   ADP [cytosol] + ATP [peroxisome] <-> ADP [peroxisome] + ATP [cytosol]
   Genes: NME1-NME2 or NME3 or NME4 or NME5 or NME7 or AK9 or NME6 or NME1 or NME2
   Evidence: PMID 1459, 18406340, 8132483, 14598172

2091. MAR04915
   CoA [cytosol] -> CoA [peroxisome]
   Evidence: PMID 14598172 Closed in the default model.

2092. MAR04924
   CO2 [cytosol] <-> CO2 [peroxisome]
   Evidence: PMID 3888072, 911815

2093. MAR04945
   formyl-CoA [cytosol] <-> formyl-CoA [peroxisome]
   Evidence: PMID 11300510, 16171773, 18288723, 3768436, 911815

2094. MAR05344
   H+ [cytosol] + Pi [cytosol] -> H+ [peroxisome] + Pi [peroxisome]
   Evidence: PMID 8691743 Closed in the default model.

2095. MAR05346
   PPi [cytosol] <-> PPi [peroxisome]
   Evidence: PMID 3031070, 6253473

2096. MAR05453
   Na+ [cytosol] -> Na+ [peroxisome] Closed in the default model.

2097. MAR07590
   acylglycerone-phosphate [cytosol] <-> acylglycerone-phosphate [peroxisome]

2098. MAR07596
   alkyl-glycerone-3-phosphate [cytosol] <-> alkyl-glycerone-3-phosphate [peroxisome]

2099. MAR07707
   glyoxalate [cytosol] <-> glyoxalate [peroxisome]

2100. MAR07771
   NAD+ [peroxisome] -> NAD+ [cytosol] Closed in the default model.

2101. MAR07775
   NADH [cytosol] -> NADH [peroxisome] Closed in the default model.

2102. MAR07777
   NADP+ [peroxisome] -> NADP+ [cytosol]

2103. MAR07779
   NADPH [cytosol] -> NADPH [peroxisome]

2104. MAR07782
   ADP [cytosol] -> ADP [peroxisome] Closed in the default model.

2105. MAR07783
   AMP [cytosol] -> AMP [peroxisome] Closed in the default model.

2106. MAR07785
   ATP [cytosol] -> ATP [peroxisome] Closed in the default model.

2107. MAR07788
   FADH2 [cytosol] -> FADH2 [peroxisome] Closed in the default model.

2108. MAR07790
   FAD [cytosol] -> FAD [peroxisome] Closed in the default model.